# Cardiolipin Biosynthesis CL(i-12:0/i-22:0/i-14:0/i-12:0) (SMP0054443, PW055351)

Organism: Homo sapiens
Category: Disease

## Description
Cardiolipin (CL) is an important component of the inner mitochondrial membrane where it constitutes about 20% of the total lipid composition. It is essential for the optimal function of numerous enzymes that are involved in mitochondrial energy metabolism. (Wikipedia) Cardiolipin biosynthesis occurs mainly in the mitochondria, but there also exists an alternative synthesis route for CDP-diacylglycerol that takes place in the endoplasmic reticulum. This second route may supplement this pathway. All membrane-localized enzymes are coloured dark green in the image. First, dihydroxyacetone phosphate (or glycerone phosphate) from glycolysis is used by the cytosolic enzyme glycerol-3-phosphate dehydrogenase [NAD(+)] to synthesize sn-glycerol 3-phosphate. Second, the mitochondrial outer membrane enzyme glycerol-3-phosphate acyltransferase esterifies an acyl-group to the sn-1 position of sn-glycerol 3-phosphate to form 1-acyl-sn-glycerol 3-phosphate (lysophosphatidic acid or LPA). Third, the enzyme 1-acyl-sn-glycerol-3-phosphate acyltransferase converts LPA into phosphatidic acid (PA or 1,2-diacyl-sn-glycerol 3-phosphate) by esterifying an acyl-group to the sn-2 position of the glycerol backbone. PA is then transferred to the inner mitochondrial membrane to continue cardiolipin synthesis. Fourth, magnesium-dependent phosphatidate cytidylyltransferase catalyzes the conversion of PA into CDP-diacylglycerol. Fifth, CDP-diacylglycerol--glycerol-3-phosphate 3-phosphatidyltransferase synthesizes phosphatidylglycerophosphate (PGP). Sixth, phosphatidylglycerophosphatase and protein-tyrosine phosphatase dephosphorylates PGP to form phosphatidylglycerol (PG). Last, cardiolipin synthase catalyzes the synthesis of cardiolipin by transferring a phosphatidyl group from a second CDP-diacylglycerol to PG. It requires a divalent metal cation cofactor. Newly synthesized cardiolipins undergo remodeling, a process carried out by the enzyme tafazzin. A mutated tafazzin gene disrupts this post-synthetic remodeling and causes Barth syndrome (BTHS), an X-linked human disease (PMID: 16973164). BTHS patients seem to lack acyl specificity and consequently, many potential cardiolipin species can exist (PMID: 16226238).

## Reactions and transport
1. NADH + Dihydroxyacetone phosphate + Hydrogen Ion => NAD + Glycerol 3-phosphate; enzyme: Glycerol-3-phosphate dehydrogenase [NAD(+)], cytoplasmic (GPD1)
2. Isododecanoyl-CoA + Glycerol 3-phosphate => Coenzyme A + LPA(i-12:0/0:0); enzyme: Glycerol-3-phosphate acyltransferase 1, mitochondrial (GPAM)
3. LPA(i-12:0/0:0) + Isodocosanoyl-CoA => Coenzyme A + PA(i-12:0/i-22:0); enzyme: 1-acyl-sn-glycerol-3-phosphate acyltransferase epsilon (AGPAT5)
4. PA(i-12:0/i-22:0) + Cytidine triphosphate => CDP-DG(i-12:0/i-22:0) + Pyrophosphate; enzyme: Phosphatidate cytidylyltransferase 2 (CDS2); EC 2.7.7.41
5. CDP-DG(i-12:0/i-22:0) + Glycerol 3-phosphate => Cytidine monophosphate + PGP(i-12:0/i-22:0); enzyme: CDP-diacylglycerol--glycerol-3-phosphate 3-phosphatidyltransferase, mitochondrial (PGS1); EC 2.7.8.5
6. Water + PGP(i-12:0/i-22:0) => PG(i-12:0/i-22:0) + Phosphate; enzyme: Phosphatidylglycerophosphatase and protein-tyrosine phosphatase 1 (PTPMT1)
7. PG(i-12:0/i-22:0) + CDP-DG(i-14:0/i-12:0) => Cytidine monophosphate + CL(i-12:0/i-22:0/i-14:0/i-12:0); enzyme: Cardiolipin synthase (CRLS1)

## Linked pathways
Glycolysis via Dihydroxyacetone phosphate

## Proteins
Phosphatidate cytidylyltransferase 2 (CDS2, O95674); Cardiolipin synthase (CRLS1, Q9UJA2); CDP-diacylglycerol--glycerol-3-phosphate 3-phosphatidyltransferase, mitochondrial (PGS1, Q32NB8); Glycerol-3-phosphate acyltransferase 1, mitochondrial (GPAM, Q9HCL2); Glycerol-3-phosphate dehydrogenase [NAD(+)], cytoplasmic (GPD1, P21695); Phosphatidylglycerophosphatase and protein-tyrosine phosphatase 1 (PTPMT1, Q8WUK0); 1-acyl-sn-glycerol-3-phosphate acyltransferase epsilon (AGPAT5, Q9NUQ2)

## Metabolites
CDP-DG(i-12:0/i-22:0); CDP-DG(i-14:0/i-12:0); CL(i-12:0/i-22:0/i-14:0/i-12:0); Coenzyme A; Cytidine monophosphate; Cytidine triphosphate; Dihydroxyacetone phosphate; Glycerol 3-phosphate; Hydrogen Ion; Isodocosanoyl-CoA; Isododecanoyl-CoA; LPA(i-12:0/0:0); NAD; NADH; PA(i-12:0/i-22:0); PG(i-12:0/i-22:0); PGP(i-12:0/i-22:0); Phosphate; Pyrophosphate; Water

## References
PMID 16678169, PMID 21173190, PMID 22409430, PMID 18238778, PMID 16460752, PMID 24549054, PMID 7772607, PMID 14702039, PMID 17974005